One subsystem of AGORA2 Escherichia coli H252, a genome-scale metabolic model of Escherichia coli H252, version 2.01: 12 reactions and 16 genes.

1. Alanine Racemase, EC 5.1.1.1
   L-alanine ⇌ D-alanine  (cytosol)
   Genes: 656388.3.3476.peg or 656388.3.4177.peg

2. D-alanine--D-alanine ligase (EC 6.3.2.4)
   2 D-alanine + ATP → ADP + D-Alanyl-D-alanine + proton + hydrogenphosphate  (cytosol)

3. D-Amino acid dehydrogenase, EC 1.4.99.1
   D-alanine + Flavin adenine dinucleotide oxidized + Water → Flavin adenine dinucleotide reduced + Ammonium + Pyruvate  (cytosol)
   Genes: WP_001266907.1 or ERKG_RS05030

4. N-Acetyl-L-Aspartate Amidohydrolase, EC 3.5.1.15
   N-acetyl-L-aspartate(2-) + Water → Acetate + L-aspartate  (cytosol)
   Genes: ERKG_RS18445

5. Argininosuccinate Synthase, EC 6.3.4.5
   L-aspartate + ATP + L-citrulline → AMP + N(omega)-(L-Arginino)succinate + proton + Diphosphate  (cytosol)
   Genes: 656388.3.2044_23.peg

6. Argininosuccinate Lyase, EC 4.3.2.1
   N(omega)-(L-Arginino)succinate ⇌ L-arginine + Fumarate  (cytosol)
   Genes: 656388.3.4453_26.peg or 656388.3.64_25.peg

7. Asparagine Synthase (Glutamine-Hydrolysing), EC 6.3.5.4
   L-aspartate + ATP + L-glutamine + Water → AMP + L-asparagine + L-glutamate + proton + Diphosphate  (cytosol)
   Genes: 656388.3.561_11.peg

8. L Aspartate ammonia ligase ADP forming
   L-aspartate + ATP + Ammonium ⇌ ADP + L-asparagine + proton + hydrogenphosphate  (cytosol)
   Genes: ERKG_RS13990

9. L-Asparagine Amidohydrolase / Cyanoamino Acid Metabolism / Nitrogen Metabolism Ec:3.5.1.1 Ec:3.5.1.38
   L-asparagine + Water → L-aspartate + Ammonium  (cytosol)
   Genes: 656388.3.1276_16.peg or 656388.3.2358_15.peg

10. asparagine synthetase, EC 6.3.1.1
   L-aspartate + ATP + Ammonium → AMP + L-asparagine + proton + Diphosphate  (cytosol)
   Genes: 656388.3.4037.peg

11. L-aspartase, EC 4.3.1.1
   L-aspartate → Fumarate + Ammonium  (cytosol)
   Genes: ERKG_RS09120 or WP_000069437.1

12. Aspartate Transaminase, EC 2.6.1.1
   2-Oxoglutarate + L-aspartate ⇌ L-glutamate + Oxaloacetate  (cytosol)
   Genes: 656388.3.256.peg

Subsystem: Alanine and aspartate metabolism